One subsystem of Published model iYO844, a genome-scale metabolic model of an organism that the file does not name: 5 reactions and 3 genes.
The model file names no subsystems; reactions are grouped by the subsystem or pathway that their identifiers have in BiGG, VMH, KEGG or MetaCyc, so a group may be only a fragment of its pathway.

1. Glycerophosphodiester phosphodiesterase (sn-Glycero-3-phosphocholine), EC 3.1.4.2, 3.1.4.46
   g3pc + h2o => chol + glyc3p + h  (cytoplasm)
   Genes: BG10646

2. glycerol-3-phosphate dehydrogenase (NAD), EC 1.1.1.8, 1.1.1.94
   glyc3p + nad <=> dhap + h + nadh  (cytoplasm)
   Genes: BG11366

3. glycerol-3-phosphate dehydrogenase (menaquinone 7)
   glyc3p + mqn7 => dhap + mql7  (cytoplasm)
   Genes: BG10188

4. Glycerophosphodiester phosphodiesterase (Glycerophosphoethanolamine), EC 3.1.4.2, 3.1.4.46
   g3pe + h2o => etha + glyc3p + h  (cytoplasm)
   Genes: BG10646

5. Glycerophosphodiester phosphodiesterase (Glycerophosphoglycerol), EC 3.1.4.46
   g3pg + h2o => glyc3p + glyc + h  (cytoplasm)
   Genes: BG10646

Subsystem: Glycerophospholipid metabolism